A KEGG organism pathway
Organism: Burkholderia pseudomallei MSHR346 (Prokaryotes > Bacteria > Betaproteobacteria > Burkholderia)
Projected from a reference pathway through KEGG orthologs, so not all of it need apply to this organism.

## Reactions
  Palmitoyl-CoA => Hexadecanoic acid. Palmitoyl-CoA + H2O <=> CoA + Hexadecanoic acid (R01274, EC 3.1.2.2, 3.1.2.-). Catalysed by acyl-CoA thioesterase I: GBP346_A2419; acyl-CoA thioesterase: GBP346_A0613.
  Stearoyl-CoA => Oleoyl-CoA. Stearoyl-CoA + 2 Ferrocytochrome b5 + Oxygen + 2 H+ <=> Oleoyl-CoA + 2 Ferricytochrome b5 + 2 H2O (R02222, EC 1.14.19.1). Catalysed by stearoyl-CoA desaturase (Delta-9 desaturase): GBP346_A0901, GBP346_B2226, GBP346_B2229.
  Palmitoyl-CoA => Palmitoleoyl-CoA. Palmitoyl-CoA + 2 Ferrocytochrome b5 + Oxygen + 2 H+ <=> Palmitoleoyl-CoA + 2 Ferricytochrome b5 + 2 H2O (R12173, EC 1.14.19.1). Catalysed by stearoyl-CoA desaturase (Delta-9 desaturase): GBP346_A0901, GBP346_B2226, GBP346_B2229.

Name of this pathway: Biosynthesis of unsaturated fatty acids - Burkholderia pseudomallei MSHR346
KEGG pathway bpr01040
Class: Metabolism > Lipid metabolism
